De Novo Triacylglycerol Biosynthesis TG(18:3(6Z,9Z,12Z)/20:0/20:4(5Z,8Z,11Z,14Z)) (SMP0086302, PW087321)

Organism: Caenorhabditis elegans
Category: Metabolic

Description:
A triglyceride (TG, triacylglycerol, TAG, or triacylglyceride) is an ester derived from glycerol and three fatty acids. Triglycerides are the main constituents of body fat in humans and other animals, as well as vegetable fat (Wikipedia). De novo biosynthesis of triglycerides is also known as the phosphatidic acid pathway. All membrane-localized enzymes are coloured dark green in the image. First, dihydroxyacetone phosphate (or glycerone phosphate) from glycolysis is used by the cytoplasmic enzyme glycerol-3-phosphate dehydrogenase [NAD(+)] to synthesize sn-glycerol 3-phosphate. Second, the mitochondrial outer membrane enzyme glycerol-3-phosphate acyltransferase esterifies an acyl-group to the sn-1 position of sn-glycerol 3-phosphate to form 1-acyl-sn-glycerol 3-phosphate (lysophosphatidic acid or LPA). The next three steps are localized to the endoplasmic reticulum membrane. The enzyme 1-acyl-sn-glycerol-3-phosphate acyltransferase converts LPA into phosphatidic acid (1,2-diacyl-sn-glycerol 3-phosphate) by esterifying an acyl-group to the sn-2 position of the glycerol backbone. Next, phosphatidate phosphatase catalyzes the conversion of phosphatidic acid into diacylglycerol. Last, the enzyme diacylglycerol O-acyltransferase synthesizes triacylglycerol from diacylglycerol and a fatty acyl-CoA.

Proteins:
Probable glycerol-3-phosphate dehydrogenase 2 (gpdh-2, P34517); O-acyltransferase (mboa-2, Q9NCE1); LiPIN (Mammalian lipodystrophy associated) homolog (lpin-1, Q9XXT5); Putative 1-acyl-sn-glycerol-3-phosphate acyltransferase acl-1 (acl-1, Q93841); Probable glycerol-3-phosphate acyltransferase, mitochondrial (acl-6, Q22949)

Metabolites:
Arachidonyl-CoA; Coenzyme A; DG(18:3(6Z,9Z,12Z)/20:0/0:0); Dihydroxyacetone phosphate; Eicosanoyl-CoA; Glycerol 3-phosphate; Hydrogen Ion; LPA(18:3(6Z,9Z,12Z)/0:0); NAD; NADH; PA(18:3(6Z,9Z,12Z)/20:0); Phosphate; TG(18:3(6Z,9Z,12Z)/20:0/20:4(5Z,8Z,11Z,14Z)); Water; gamma-Linolenoyl-CoA

Reactions and transport:
1. NADH + Dihydroxyacetone phosphate + Hydrogen Ion => NAD + Glycerol 3-phosphate; enzyme: Glycerol-3-phosphate dehydrogenase [NAD(+)], cytoplasmic (gpdh-2)
2. gamma-Linolenoyl-CoA + Glycerol 3-phosphate => Coenzyme A + LPA(18:3(6Z,9Z,12Z)/0:0); enzyme: Probable glycerol-3-phosphate acyltransferase, mitochondrial (acl-6)
3. Transport: LPA(18:3(6Z,9Z,12Z)/0:0) [Mitochondrial Outer Membrane] => LPA(18:3(6Z,9Z,12Z)/0:0) [Endoplasmic Reticulum Membrane]
4. Eicosanoyl-CoA + LPA(18:3(6Z,9Z,12Z)/0:0) => Coenzyme A + PA(18:3(6Z,9Z,12Z)/20:0); enzyme: Putative 1-acyl-sn-glycerol-3-phosphate acyltransferase acl-1 (acl-1)
5. Water + PA(18:3(6Z,9Z,12Z)/20:0) => DG(18:3(6Z,9Z,12Z)/20:0/0:0) + Phosphate; enzyme: LiPIN (Mammalian lipodystrophy associated) homolog (lpin-1)
6. DG(18:3(6Z,9Z,12Z)/20:0/0:0) + Arachidonyl-CoA => Coenzyme A + TG(18:3(6Z,9Z,12Z)/20:0/20:4(5Z,8Z,11Z,14Z)); enzyme: O-acyltransferase (mboa-2)

Linked pathways:
Glycolysis via Dihydroxyacetone phosphate

References:
PMID 8944226, PMID 28978773, PMID 26121959